One subsystem of bin8.mdl (vicru93/Community-scale-metabolic-modelling-in-AD), a genome-scale metabolic model of an organism or community that the file does not name: 12 reactions and 24 genes.
The model file names no subsystems; reactions are grouped by the subsystem or pathway that their identifiers have in BiGG, VMH, KEGG or MetaCyc, so a group may be only a fragment of its pathway.

1. Deamido-NAD+:L-glutamine amido-ligase (AMP-forming), EC 6.3.5.1
   H2O + ATP + L-Glutamine + Deamido-NAD => NAD + PPi + AMP + L-Glutamate + 2 H+  (cytosol)
   Genes: bin8.fa_assembly.RAST.CDS.463

2. Nicotinamide ribonucleotide phosphohydrolase, EC 3.1.3.5
   H2O + Nicotinamide ribonucleotide => Phosphate + N-Ribosylnicotinamide  (cytosol)
   Genes: bin8.fa_assembly.RAST.CDS.360_mRNA and bin8.fa_assembly.RAST.CDS.2065_mRNA and bin8.fa_assembly.RAST.CDS.360 and bin8.fa_assembly.RAST.CDS.2065

3. N-Ribosylnicotinamide:orthophosphate ribosyltransferase, EC 2.4.2.1
   Phosphate + N-Ribosylnicotinamide <=> H+ + Nicotinamide + Ribose 1-phosphate  (cytosol)
   Genes: bin8.fa_assembly.RAST.CDS.604 and bin8.fa_assembly.RAST.CDS.604_mRNA and bin8.fa_assembly.RAST.CDS.1718 and bin8.fa_assembly.RAST.CDS.1718_mRNA

4. Nicotinamide amidohydrolase, EC 3.5.1.19, 3.5.1.4
   H2O + Nicotinamide => NH3 + Niacin  (cytosol)
   Genes: bin8.fa_assembly.RAST.CDS.1218_mRNA and bin8.fa_assembly.RAST.CDS.1218 and bin8.fa_assembly.RAST.CDS.1597 and bin8.fa_assembly.RAST.CDS.1597_mRNA

5. nicotinic acid mononucleotide pyrophosphorylase, EC 2.4.2.11, 6.3.4.21
   H2O + ATP + PRPP + Niacin => ADP + Phosphate + PPi + H+ + Nicotinate ribonucleotide  (cytosol)
   Genes: bin8.fa_assembly.RAST.CDS.864 and bin8.fa_assembly.RAST.CDS.864_mRNA and bin8.fa_assembly.RAST.CDS.2021 and bin8.fa_assembly.RAST.CDS.2021_mRNA

6. Nicotinate D-ribonucleotide phosphohydrolase, EC 3.1.3.5
   H2O + Nicotinate ribonucleotide => Phosphate + Nicotinate D-ribonucleoside  (cytosol)
   Genes: bin8.fa_assembly.RAST.CDS.360_mRNA and bin8.fa_assembly.RAST.CDS.2065_mRNA and bin8.fa_assembly.RAST.CDS.360 and bin8.fa_assembly.RAST.CDS.2065

7. Nicotinate D-ribonucleoside:orthophosphate ribosyltransferase, EC 2.4.2.1
   Phosphate + Nicotinate D-ribonucleoside <=> H+ + Niacin + Ribose 1-phosphate  (cytosol)
   Genes: bin8.fa_assembly.RAST.CDS.604 and bin8.fa_assembly.RAST.CDS.604_mRNA and bin8.fa_assembly.RAST.CDS.1718 and bin8.fa_assembly.RAST.CDS.1718_mRNA

8. Nicotinate D-ribonucleotide:diphosphate phosphoribosyltransferase, EC 2.4.2.11
   PPi + Nicotinate ribonucleotide <=> PRPP + Niacin  (cytosol)
   Genes: bin8.fa_assembly.RAST.CDS.864 and bin8.fa_assembly.RAST.CDS.864_mRNA and bin8.fa_assembly.RAST.CDS.2021 and bin8.fa_assembly.RAST.CDS.2021_mRNA

9. Nicotinamide-D-ribonucleotide amidohydrolase, EC 3.5.1.42
   H2O + Nicotinamide ribonucleotide <=> NH3 + Nicotinate ribonucleotide  (cytosol)
   Genes: bin8.fa_assembly.RAST.CDS.295

10. NADPH:NAD+ oxidoreductase (B-specific), EC 1.6.1.2, 1.6.1.3, 1.6.1.1
   NAD + NADPH => NADH + NADP  (cytosol)
   Genes: bin8.fa_assembly.RAST.CDS.1160_mRNA and bin8.fa_assembly.RAST.CDS.1160 and bin8.fa_assembly.RAST.CDS.1161_mRNA and bin8.fa_assembly.RAST.CDS.1161 and bin8.fa_assembly.RAST.CDS.1159 and bin8.fa_assembly.RAST.CDS.1159_mRNA

11. deamido-NAD+:ammonia ligase (AMP-forming), EC 6.3.5.1, 6.3.1.5
   ATP + NH3 + Deamido-NAD => NAD + PPi + AMP + 2 H+  (cytosol)
   Genes: bin8.fa_assembly.RAST.CDS.463

12. ATP:nicotinamide-nucleotide adenylyltransferase, EC 2.7.7.18, 2.7.7.1
   ATP + Nicotinamide ribonucleotide => NAD + PPi  (cytosol)

Genes: bin8.fa_assembly.RAST.CDS.360_mRNA, bin8.fa_assembly.RAST.CDS.2065_mRNA, bin8.fa_assembly.RAST.CDS.360, bin8.fa_assembly.RAST.CDS.2065, bin8.fa_assembly.RAST.CDS.463, bin8.fa_assembly.RAST.CDS.295, bin8.fa_assembly.RAST.CDS.1218_mRNA, bin8.fa_assembly.RAST.CDS.1218, bin8.fa_assembly.RAST.CDS.1597, bin8.fa_assembly.RAST.CDS.1597_mRNA, bin8.fa_assembly.RAST.CDS.604, bin8.fa_assembly.RAST.CDS.604_mRNA, bin8.fa_assembly.RAST.CDS.1718, bin8.fa_assembly.RAST.CDS.1718_mRNA, bin8.fa_assembly.RAST.CDS.864, bin8.fa_assembly.RAST.CDS.864_mRNA, bin8.fa_assembly.RAST.CDS.2021, bin8.fa_assembly.RAST.CDS.2021_mRNA, bin8.fa_assembly.RAST.CDS.1160_mRNA, bin8.fa_assembly.RAST.CDS.1160, bin8.fa_assembly.RAST.CDS.1161_mRNA, bin8.fa_assembly.RAST.CDS.1161, bin8.fa_assembly.RAST.CDS.1159, bin8.fa_assembly.RAST.CDS.1159_mRNA

Subsystem: Nicotinate and nicotinamide metabolism